One subsystem of GCF_039521305.1 (pascalaldo/bigg_models_data), a genome-scale metabolic model of an organism or community that the file does not name: 9 reactions and 12 genes.
The model file names no subsystems; reactions are grouped by the subsystem or pathway that their identifiers have in BiGG, VMH, KEGG or MetaCyc, so a group may be only a fragment of its pathway.

reaction | equation | compartment | EC | gene rule | PMID
6PHBG_2 | Cellobiose 6 phosphate C12H21O14P + H2O => D-Glucose 6-phosphate + D-Glucose + 2 H+ | cytosol | - | CLOINNGCF_039521305_09965 or CLOINNGCF_039521305_12025 or CLOINNGCF_039521305_12530 or CLOINNGCF_039521305_16430 | -
Beta-fructofuranosidase | H2O + Alpha,alpha'-Trehalose 6-phosphate <=> D-Fructose + D-Glucose 6-phosphate | cytosol | - | CLOINNGCF_039521305_05470 | -
Maltose 6  phosphate glucosidase | H2O + Maltose 6'-phosphate <=> D-Glucose 6-phosphate + D-Glucose | cytosol | 3.2.1.122 | CLOINNGCF_039521305_05470 or CLOINNGCF_039521305_16430 | -
Beta-glucosidase | Cellobiose + H2O <=> 2 D-Glucose | cytosol | 3.2.1.21, 3.2.1.74 | CLOINNGCF_039521305_05840 | -
Beta-glucoside kinase | ATP + Cellobiose + H2O => ADP + D-Glucose 6-phosphate + D-Glucose + H+ | cytosol | - | CLOINNGCF_039521305_08915 | -
FFSD_2 | H2O + Sucrose 6-phosphate => Beta-D-fructose + D-Glucose 6-phosphate | cytosol | - | CLOINNGCF_039521305_06430 | -
Alpha glucosidase | H2O + Maltose => 2 D-Glucose | cytosol | 3.2.1.20 | CLOINNGCF_039521305_13510 or CLOINNGCF_039521305_14110 | -
MNXR86162 | Maltose + Phosphate => H2O + Maltose 6'-phosphate | cytosol | - | CLOINNGCF_039521305_13505 | -
PGMT_2 | Beta D Glucose 1 phosphate => D-Glucose 6-phosphate | cytosol | - | CLOINNGCF_039521305_04390 | -

Genes: CLOINNGCF_039521305_09965, CLOINNGCF_039521305_12025, CLOINNGCF_039521305_12530, CLOINNGCF_039521305_16430, CLOINNGCF_039521305_05840, CLOINNGCF_039521305_08915, CLOINNGCF_039521305_05470, CLOINNGCF_039521305_06430, CLOINNGCF_039521305_13510, CLOINNGCF_039521305_14110, CLOINNGCF_039521305_13505, CLOINNGCF_039521305_04390

Subsystem: Starch and sucrose metabolism